Pyruvate metabolism in Escherichia coli B41
Subsystem of Unknown_SEED_model (yw595/SEED), a genome-scale metabolic model of Escherichia coli B41. It holds 14 reactions and 24 genes.
The model file names no subsystems; reactions are grouped by the subsystem or pathway that their identifiers have in BiGG, VMH, KEGG or MetaCyc, so a group may be only a fragment of its pathway.

1. (R)-S-Lactoylglutathione methylglyoxal-lyase (isomerizing) (rxn01834), EC 4.4.1.5
   (R)-S-Lactoylglutathione <=> GSH + 2-Oxopropanal  (cytosol)
   Genes: peg.2610

2. S-(2-Hydroxyacyl)glutathione hydrolase (rxn01274), EC 3.1.2.6
   H2O + (R)-S-Lactoylglutathione <=> GSH + H+ + D-Lactate  (cytosol)
   Genes: peg.1000

3. (R)-Lactate:NAD+ oxidoreductase (rxn00500), EC 1.1.1.28
   NAD + D-Lactate <=> NADH + Pyruvate + H+  (cytosol)
   Genes: (peg.2283) or (peg.3099)

4. Acetyl-CoA:formate C-acetyltransferase (rxn00157), EC 2.3.1.54
   Acetyl-CoA + Formate <=> CoA + Pyruvate  (cytosol)
   Genes: (peg.292 and peg.293) or (peg.1825 and peg.1826) or (peg.1696 and peg.1697) or (peg.3595) or (peg.4235)

5. (S)-Lactate:ferricytochrome-c 2-oxidoreductase (rxn00145), EC 1.1.2.3
   2 Cytochrome c3+ + L-Lactate <=> Pyruvate + 2 H+ + 2 Cytochrome c2+  (cytosol)
   Genes: peg.4754 and peg.4755

6. (S)-Malate:NADP+ oxidoreductase(oxaloacetate-decarboxylating) (rxn00159), EC 1.1.1.39
   NAD + L-Malate <=> NADH + CO2 + Pyruvate  (cytosol)
   Genes: peg.2396

7. (S)-Malate:NADP+ oxidoreductase(oxaloacetate-decarboxylating) (rxn00161), EC 1.1.1.39
   NADP + L-Malate <=> NADPH + CO2 + Pyruvate  (cytosol)
   Genes: peg.3422

8. (R)-Lactate:ferricytochrome-c 2-oxidoreductase (rxn00146), EC 1.1.2.4
   2 Cytochrome c3+ + D-Lactate <=> Pyruvate + 2 H+ + 2 Cytochrome c2+  (cytosol)
   Genes: (peg.2283) or (peg.3099)

9. ATP:pyruvate,water phosphotransferase (rxn00147), EC 2.7.9.2
   H2O + ATP + Pyruvate <=> Phosphate + AMP + Phosphoenolpyruvate + H+  (cytosol)
   Genes: peg.2665

10. Orthophosphate:oxaloacetate carboxyl-lyase (phosphorylating) (rxn00251), EC 4.1.1.31
   Phosphate + Oxaloacetate + 2 H+ <=> H2O + CO2 + Phosphoenolpyruvate  (cytosol)
   Genes: peg.297

11. (S)-lactaldehyde:NAD+ oxidoreductase (rxn01053), EC 1.2.1.22
   H2O + NAD + L-Lactaldehyde <=> NADH + 2 H+ + L-Lactate  (cytosol)
   Genes: (peg.4735) or (peg.2324)

12. L-Malate glyoxylate-lyase (CoA-acetylating) (rxn00330), EC 4.1.3.2
   CoA + H+ + L-Malate <=> H2O + Acetyl-CoA + Glyoxalate  (cytosol)
   Genes: (peg.347) or (peg.4087)

13. Acetyl phosphate phosphohydrolase (rxn00227), EC 3.6.1.7
   H2O + Acetylphosphate <=> Phosphate + Acetate + 2 H+  (cytosol)
   Genes: peg.1894

14. (S)-Malate:(acceptor) oxidoreductase (rxn00935), EC 1.1.99.16
   FAD + L-Malate <=> Oxaloacetate + FADH2  (cytosol)
   Genes: peg.3181